One subsystem of Nitrosomonas_europaea_ATCC_19718_SEED_model (chaplenf/microBiome-v3.4), a genome-scale metabolic model of Nitrosomonas europaea ATCC 19718: 58 reactions and 34 genes.
The model file names no subsystems; reactions are grouped by the subsystem or pathway that their identifiers have in BiGG, VMH, KEGG or MetaCyc, so a group may be only a fragment of its pathway.

1. Adenosine 5'-monophosphate phosphohydrolase, EC 3.1.3.5
   H2O + AMP → Phosphate + H+ + Adenosine  (cytosol)
   Genes: peg.922

2. ATP:adenosine 5'-phosphotransferase, EC 2.7.1.20, 2.7.1.74
   ATP + Adenosine ⇌ ADP + AMP  (cytosol)
   Genes: peg.594

3. Guanosine 5'-triphosphate pyrophosphohydrolase, EC 3.6.1.19, 3.6.1.8
   H2O + GTP → PPi + GMP  (cytosol)
   Genes: peg.265

4. Guanosine 5'-monophosphate phosphohydrolase, EC 3.1.3.5
   H2O + GMP → Phosphate + H+ + Guanosine  (cytosol)
   Genes: peg.922

5. ATP:(d)GMP phosphotransferase, EC 2.7.4.8
   ATP + GMP ⇌ ADP + GDP  (cytosol)
   Genes: peg.2155

6. GTP pyrophosphate-lyase (cyclizing), EC 4.6.1.1, 4.6.1.2
   GTP → PPi + cGMP  (cytosol)
   Genes: peg.1247

7. XTP pyrophosphohydrolase, EC 3.6.1.-, 3.6.1.19, 3.6.1.66
   H2O + XTP → PPi + XMP  (cytosol)
   Genes: peg.265

8. Xanthosine 5'-phosphate phosphohydrolase, EC 3.1.3.5
   H2O + XMP ⇌ Phosphate + H+ + Xanthosine  (cytosol)
   Genes: peg.922

9. IMP:NAD+ oxidoreductase, EC 1.1.1.205
   H2O + NADH_C21H27N7O14P2 + IMP ⇌ NADH + H+ + XMP  (cytosol)
   Genes: peg.95 and peg.508

10. Xanthosine-5'-phosphate:L-glutamine amido-ligase (AMP-forming), EC 6.3.5.2
   H2O + ATP + L-Glutamine + XMP → PPi + AMP + L-Glutamate + H+ + GMP  (cytosol)
   Genes: peg.94

11. ATP:nucleoside-diphosphate phosphatransferase, EC 2.7.4.6
   ADP + dIDP ⇌ ATP + dITP  (cytosol)
   Genes: peg.139

12. 2'-Deoxyinosine-5'-triphosphate pyrophosphohydrolase, EC 3.6.1.-, 3.6.1.19
   H2O + dITP → PPi + dIMP  (cytosol)
   Genes: peg.265

13. 1-(5'-Phosphoribosyl)-5-amino-4-imidazolecarboxamide:pyrophosphate, EC 2.4.2.7
   5-Amino-4-imidazolecarboxyamide + PRPP → AICAR + PPi  (cytosol)
   Genes: peg.174

14. 10-Formyltetrahydrofolate:5'-phosphoribosyl-5-amino-4-, EC 2.1.2.3
   10-Formyltetrahydrofolate + AICAR ⇌ Tetrahydrofolate + FAICAR  (cytosol)
   Genes: peg.849

15. 10-Formyltetrahydrofolate:5'-phosphoribosylglycinamide, EC 2.1.2.2
   10-Formyltetrahydrofolate + GAR ⇌ H+ + Tetrahydrofolate + N-Formyl-GAR  (cytosol)
   Genes: peg.87

16. 5'-Phosphoribosylformylglycinamide:L-glutamine amido-ligase, EC 6.3.5.3
   H2O + ATP + L-Glutamine + N-Formyl-GAR → ADP + Phosphate + L-Glutamate + H+ + 5'-Phosphoribosylformylglycinamidine  (cytosol)
   Genes: peg.19

17. 2-(Formamido)-N1-(5-phosphoribosyl)acetamidine cyclo-ligase, EC 6.3.3.1
   ATP + 5'-Phosphoribosylformylglycinamidine ⇌ ADP + Phosphate + H+ + AIR  (cytosol)
   Genes: peg.88

18. 5-amino-1-(5-phospho-D-ribosyl)imidazole:carbon-dioxide ligase, EC 6.3.4.18
   ATP + H2CO3 + AIR → ADP + Phosphate + 2 H+ + 5-phosphoribosyl-5-carboxyaminoimidazole  (cytosol)
   Genes: peg.840

19. 5-carboxyamino-1-(5-phospho-D-ribosyl)imidazole carboxymutase, EC 5.4.99.18
   5-phosphoribosyl-5-carboxyaminoimidazole + H+ ⇌ 5'-Phosphoribosyl-4-carboxy-5-aminoimidazole  (cytosol)
   Genes: peg.841

20. 1-(5-Phospho-D-ribosyl)-5-amino-4-imidazolecarboxylate carboxy-lyase, EC 4.1.1.21
   H+ + 5'-Phosphoribosyl-4-carboxy-5-aminoimidazole → CO2 + AIR  (cytosol)
   Genes: peg.840 and peg.841

21. 1-(5-Phosphoribosyl)-5-amino-4-carboxyimidazole:L-aspartate ligase, EC 6.3.2.6
   ATP + L-Aspartate + 5'-Phosphoribosyl-4-carboxy-5-aminoimidazole → ADP + Phosphate + 2 H+ + SAICAR  (cytosol)
   Genes: peg.839

22. 1-(5'-Phosphoribosyl)-5-amino-4-(N-succinocarboxamide)-imidazole, EC 4.3.2.2
   SAICAR ⇌ Fumarate + AICAR  (cytosol)
   Genes: peg.1868

23. N6-(1,2-Dicarboxyethyl)AMP AMP-lyase, EC 4.3.2.2
   Adenylosuccinate ⇌ AMP + Fumarate  (cytosol)
   Genes: peg.1868

24. IMP 1,2-hydrolase (decyclizing), EC 3.5.4.10
   H2O + IMP ⇌ FAICAR  (cytosol)
   Genes: peg.849

25. ADP-ribose ribophosphohydrolase, EC 3.6.1.-, 3.6.1.13, 3.6.1.21
   ADPribose + H2O ⇌ AMP + ribose-5-phosphate  (cytosol)
   Genes: peg.2360

26. ATP pyrophosphate-lyase (cyclizing), EC 4.6.1.1
   ATP → PPi + cAMP  (cytosol)
   Genes: peg.90 or peg.1247

27. rxn04456, EC 4.1.1.-
   H+ + 5-Hydroxy-2-oxo-4-ureido-2,5-dihydro-1H-imidazole-5-carboxylate → CO2 + Allantoin  (cytosol)

28. rxn04457
   H+ + 5-Hydroxy-2-oxo-4-ureido-2,5-dihydro-1H-imidazole-5-carboxylate → CO2 + (R)-Allantoin  (cytosol)

29. ATP phosphohydrolase (protein-secreting), EC 3.6.1.3
   H2O + ATP → ADP + Phosphate + H+  (cytosol)

30. AMP:pyrophosphate phosphoribosyltransferase, EC 2.4.2.7
   PRPP + Adenine → PPi + AMP  (cytosol)
   Genes: peg.174

31. ATP:nucleoside-diphosphate phosphatransferase, EC 2.7.4.6
   ATP + GDP → ADP + GTP  (cytosol)
   Genes: peg.139

32. ATP:AMP phosphotransferase, EC 2.7.4.3
   ATP + AMP ⇌ 2 ADP  (cytosol)
   Genes: peg.1854

33. P1,P4-Bis(5'-nucleosyl)-tetraphosphate nucleotidebisphosphohydrolase, EC 3.6.1.41
   H2O + AppppA → 2 ADP  (cytosol)
   Genes: peg.596

34. ATP:sulfate adenylyltransferase, EC 2.7.7.4
   ATP + Sulfate + H+ ⇌ PPi + APS  (cytosol)
   Genes: peg.829 and peg.830

35. 5-Phosphoribosylamine:pyrophosphate phosphoribosyltransferase, EC 2.4.2.14
   H2O + L-Glutamine + PRPP → PPi + L-Glutamate + 5-Phosphoribosylamine  (cytosol)
   Genes: peg.677

36. 5-Phospho-D-ribosylamine:glycine ligase (ADP-forming), EC 6.3.4.13
   ATP + Glycine + 5-Phosphoribosylamine → ADP + Phosphate + H+ + GAR  (cytosol)
   Genes: peg.850

37. Ribonucleotide reductase: ADP, EC 1.17.4.1
   ADP + trdrd → H2O + dADP + trdox  (cytosol)
   Genes: peg.2315 and peg.2316

38. dATP:pyruvate O2-phosphotransferase, EC 2.7.1.40
   Pyruvate + dATP ⇌ Phosphoenolpyruvate + dADP  (cytosol)
   Genes: peg.311

39. dGTP:pyruvate O2-phosphotransferase, EC 2.7.1.40
   Pyruvate + dGTP ⇌ Phosphoenolpyruvate + dGDP  (cytosol)
   Genes: peg.311

40. ATP:nucleoside-diphosphate phosphatransferase, EC 2.7.4.6
   ATP + dGDP → ADP + dGTP  (cytosol)
   Genes: peg.139 and peg.311

41. 2'-Deoxyguanosine 5'-triphosphate pyrophosphohydrolase, EC 3.6.1.-, 3.6.1.19
   H2O + dGTP → PPi + dGMP  (cytosol)
   Genes: peg.265

42. 2'-Deoxyguanosine 5'-monophosphate phosphohydrolase, EC 3.1.3.5
   H2O + dGMP → Phosphate + H+ + Deoxyguanosine  (cytosol)
   Genes: peg.922

43. dGTP triphosphohydrolase, EC 3.1.5.1
   H2O + dGTP ⇌ H+ + Deoxyguanosine + Triphosphate  (cytosol)
   Genes: peg.1898

44. ATP:deoxyguanosine 5'-phosphotransferase, EC 2.7.1.113
   ATP + Deoxyguanosine ⇌ ADP + dGMP  (cytosol)
   Genes: peg.71

45. ATP:(d)GMP phosphotransferase, EC 2.7.4.8
   ATP + dGMP → ADP + dGDP  (cytosol)
   Genes: peg.2155

46. ATP:nucleoside-diphosphate phosphatransferase, EC 2.7.4.6
   ATP + dADP → ADP + dATP  (cytosol)
   Genes: peg.139 and peg.311

47. ATP:AMP phosphotransferase, EC 2.7.4.3
   ATP + dAMP ⇌ ADP + dADP  (cytosol)
   Genes: peg.1854

48. Ribonucleotide reductase: GDP, EC 1.17.4.1
   GDP + trdrd → H2O + dGDP + trdox  (cytosol)
   Genes: peg.2315 and peg.2316

49. ADPribose ribophosphohydrolase, EC 3.6.1.13
   H2O + ADPribose → AMP + ribose-5-phosphate  (cytosol)
   Genes: peg.2360

50. ATP:GTP 3'-pyrophosphotransferase, EC 2.7.6.5
   ATP + GTP ⇌ AMP + Guanosine 5'-triphosphate,3'-diphosphate  (cytosol)
   Genes: peg.354

51. Guanosine 3'-diphosphate 5'-triphosphate 5'-phosphohydrolase, EC 3.6.1.11, 3.6.1.40
   H2O + Guanosine 5'-triphosphate,3'-diphosphate → Phosphate + H+ + Guanosine 3',5'-bis(diphosphate)  (cytosol)
   Genes: peg.1674

52. Guanosine-3',5'-bis(diphosphate) 3'-pyrophosphohydrolase, EC 3.1.7.2
   H2O + Guanosine 3',5'-bis(diphosphate) → PPi + GDP  (cytosol)
   Genes: peg.354

53. ATP:nucleoside-diphosphate phosphatransferase, EC 2.7.4.6
   ATP + IDP ⇌ ADP + ITP  (cytosol)
   Genes: peg.139

54. Inosine 5'-triphosphate pyrophosphohydrolase, EC 3.6.1.-, 3.6.1.19, 3.6.1.8
   H2O + ITP → PPi + IMP  (cytosol)
   Genes: peg.265

55. Inosine 5'-monophosphate phosphohydrolase, EC 3.1.3.5, 3.1.3.99
   H2O + IMP → Phosphate + H+ + Inosine  (cytosol)
   Genes: peg.922

56. IMP:L-aspartate ligase (GDP-forming), EC 6.3.4.4
   GTP + L-Aspartate + IMP → Phosphate + GDP + 2 H+ + Adenylosuccinate  (cytosol)
   Genes: peg.1229

57. 2'-Deoxyadenosine 5'-monophosphate phosphohydrolase, EC 3.1.3.5
   H2O + dAMP → Phosphate + H+ + Deoxyadenosine  (cytosol)
   Genes: peg.922

58. ATP:deoxyadenosine 5'-phosphotransferase, EC 2.7.1.76
   ATP + Deoxyadenosine ⇌ ADP + dAMP  (cytosol)
   Genes: peg.71

Subsystem: Purine metabolism